# Vitamin B6 metabolism - Streptococcus pneumoniae SPN034183 (serotype 3)
KEGG pathway spnu00750
Organism: Streptococcus pneumoniae SPN034183 (serotype 3) (Prokaryotes > Bacteria > Bacilli > Streptococcus)
Projected from a reference pathway through KEGG orthologs, so not all of it need apply to this organism.
Class: Metabolism > Metabolism of cofactors and vitamins

[Reactions]
* D-Ribose 5-phosphate + D-Glyceraldehyde 3-phosphate + L-Glutamine => Pyridoxal phosphate. D-Ribose 5-phosphate + D-Glyceraldehyde 3-phosphate + L-Glutamine <=> Pyridoxal phosphate + L-Glutamate + 3 H2O + Orthophosphate (R10089, EC 4.3.3.6). Catalysed by pyridoxal 5'-phosphate synthase pdxS subunit: SPN034183_12900; pyridoxal 5'-phosphate synthase pdxT subunit: SPN034183_12890.
* O-Phospho-4-hydroxy-L-threonine => 4-Hydroxy-L-threonine. O-Phospho-4-hydroxy-L-threonine + H2O <=> 4-Hydroxy-L-threonine + Orthophosphate (R05086, EC 4.2.3.1). Catalysed by threonine synthase: SPN034183_18260.
* Pyridoxal => Pyridoxal phosphate. ATP + Pyridoxal <=> ADP + Pyridoxal phosphate (R00174, EC 2.7.1.35). Catalysed by pyridoxine kinase: thiD (SPN034183_14000).
* Pyridoxine => Pyridoxine phosphate. ATP + Pyridoxine <=> ADP + Pyridoxine phosphate (R01909, EC 2.7.1.35). Catalysed by pyridoxine kinase: thiD.
* Pyridoxamine => Pyridoxamine phosphate. ATP + Pyridoxamine <=> ADP + Pyridoxamine phosphate (R02493, EC 2.7.1.35). Catalysed by pyridoxine kinase: thiD.

[Modules complete in this genome]
* Pyridoxal phosphate biosynthesis, R5P + glyceraldehyde-3P + glutamine => pyridoxal-P (M00916)
